filtered-Reactions.tbl (DriesClose/Validation-PaRMMoSaHN): norspermidine biosynthesis
Organism: an organism or community that the file does not name
3 reactions and 3 genes.

1. ATP:L-aspartate 4-phosphotransferase (rxn00337_c0), EC 2.7.2.4
   ATP + L-Aspartate <=> ADP + 4-Phospho-L-aspartate  (cytosol)
   Genes: MAHDIM_04450

2. L-Aspartate-4-semialdehyde:NADP+ oxidoreductase (phosphorylating) (rxn01643_c0), EC 1.2.1.11
   Phosphate + NADP + L-Aspartate4-semialdehyde <=> H+ + NADPH + 4-Phospho-L-aspartate  (cytosol)
   Genes: MAHDIM_09135

3. L-2,4-diaminobutyrate:2-oxoglutarate 4-aminotransferase (rxn04786_c0), EC 2.6.1.76
   L-Glutamate + L-Aspartate4-semialdehyde <=> 2-Oxoglutarate + L-2,4-Diaminobutyrate  (cytosol)
   Genes: MAHDIM_04745

Genes: MAHDIM_04450, MAHDIM_09135, MAHDIM_04745